Gut microbiome atlas model msp_0138: beta-Alanine metabolism
Organism: Bifidobacterium pseudocatenulatum (metagenomic species pangenome msp_0138)
3 reactions.
The model file names no subsystems; reactions are grouped by the subsystem or pathway that their identifiers have in BiGG, VMH, KEGG or MetaCyc, so a group may be only a fragment of its pathway.

reaction | equation | compartment | EC | gene rule | PMID
Malonyl-CoA carboxy-lyase | H+ + Malonyl-CoA => CO2 + Acetyl-CoA | cytosol | 4.1.1.9 | - | -
beta-Aminopropion aldehyde:NAD+ oxidoreductase | H2O + NAD + 3-Aminopropanal => NADH + 2 H+ + beta-Alanine | cytosol | 1.2.1.3 | - | -
Propanoyl-CoA:(acceptor) 2,3-oxidoreductase | Acrylyl-CoA + FADH2 => FAD + Propionyl-CoA | cytosol | 1.3.99.3 | - | -